# beta-Lactam resistance - Mycobacterium tuberculosis Erdman = ATCC 35801
KEGG pathway mtn01501
Organism: Mycobacterium tuberculosis Erdman = ATCC 35801 (Prokaryotes > Bacteria > Actinomycetota > Mycobacterium)
Derived from the reference map by orthology, which does not show that the pathway is active here.
Class: Human Diseases > Drug resistance: antimicrobial

[Interactions and regulation (reference wiring, genes placed by orthology)]
  blaC inhibits beta-Lactam antibiotics.
  beta-Lactam antibiotics inhibits pbpB.
  beta-Lactam antibiotics indirectly activates dppA group (dppA, dppB, dppC, dppD).
  beta-Lactam antibiotics activates ERDMAN_2034 [blaR1].
  ERDMAN_2034 [blaR1] inhibits ERDMAN_2035 [blaI].
  ERDMAN_2035 [blaI] represses expression of blaC.
  dppA group indirectly activates lpqI.
  lpqI indirectly inhibits ERDMAN_2035 [blaI].

[Genes]
  lpqI (ERDMAN_0266): lipoprotein [K01207; EC 3.2.1.52]
  dppA (ERDMAN_4013): periplasmic dipeptide-binding lipoprotein [K15580]
  dppB (ERDMAN_4012): peptide ABC transporter transmembrane protein [K15581]
  dppC (ERDMAN_4011): peptide ABC transporter transmembrane protein [K15582]
  dppD (ERDMAN_4010): peptide ABC transporter ATP-binding protein [K10823, K15583]
  ERDMAN_2034: hypothetical protein [K02172]
  ERDMAN_2035: transcriptional regulator [K02171]
  blaC (ERDMAN_2283): class A BETA-lactamase [K17836; EC 3.5.2.6]
  pbpB (ERDMAN_2382): penicillin-binding membrane protein [K03587; EC 3.4.16.4]

[Modules complete in this genome]
  beta-Lactam resistance, Bla system (M00627)
